# Cardiolipin Biosynthesis CL(i-14:0/a-15:0/i-12:0/i-15:0) (SMP0061273, PW062224)

Organism: Homo sapiens
Category: Metabolite Pathway / Disease

## Summary
Cardiolipin (CL) is an important component of the inner mitochondrial membrane where it constitutes about 20% of the total lipid composition. It is essential for the optimal function of numerous enzymes that are involved in mitochondrial energy metabolism. (Wikipedia) Cardiolipin biosynthesis occurs mainly in the mitochondria, but there also exists an alternative synthesis route for CDP-diacylglycerol that takes place in the endoplasmic reticulum. This second route may supplement this pathway. All membrane-localized enzymes are coloured dark green in the image. First, dihydroxyacetone phosphate (or glycerone phosphate) from glycolysis is used by the cytosolic enzyme glycerol-3-phosphate dehydrogenase [NAD(+)] to synthesize sn-glycerol 3-phosphate. Second, the mitochondrial outer membrane enzyme glycerol-3-phosphate acyltransferase esterifies an acyl-group to the sn-1 position of sn-glycerol 3-phosphate to form 1-acyl-sn-glycerol 3-phosphate (lysophosphatidic acid or LPA). Third, the enzyme 1-acyl-sn-glycerol-3-phosphate acyltransferase converts LPA into phosphatidic acid (PA or 1,2-diacyl-sn-glycerol 3-phosphate) by esterifying an acyl-group to the sn-2 position of the glycerol backbone. PA is then transferred to the inner mitochondrial membrane to continue cardiolipin synthesis. Fourth, magnesium-dependent phosphatidate cytidylyltransferase catalyzes the conversion of PA into CDP-diacylglycerol. Fifth, CDP-diacylglycerol--glycerol-3-phosphate 3-phosphatidyltransferase synthesizes phosphatidylglycerophosphate (PGP). Sixth, phosphatidylglycerophosphatase and protein-tyrosine phosphatase dephosphorylates PGP to form phosphatidylglycerol (PG). Last, cardiolipin synthase catalyzes the synthesis of cardiolipin by transferring a phosphatidyl group from a second CDP-diacylglycerol to PG. It requires a divalent metal cation cofactor. Newly synthesized cardiolipins undergo remodeling, a process carried out by the enzyme tafazzin. A mutated tafazzin gene disrupts this post-synthetic remodeling and causes Barth syndrome (BTHS), an X-linked human disease (PMID: 16973164). BTHS patients seem to lack acyl specificity and consequently, many potential cardiolipin species can exist (PMID: 16226238).

## Steps
1. NADH + Dihydroxyacetone phosphate + Hydrogen Ion => NAD + Glycerol 3-phosphate; catalyst: Glycerol-3-phosphate dehydrogenase [NAD(+)], cytoplasmic (GPD1)
2. Isotetradecanoyl-CoA + Glycerol 3-phosphate => Coenzyme A + LPA(i-14:0/0:0); catalyst: Glycerol-3-phosphate acyltransferase 1, mitochondrial (GPAM)
3. LPA(i-14:0/0:0) + Anteisopentadecanoyl-CoA => Coenzyme A + PA(i-14:0/a-15:0); catalyst: 1-acyl-sn-glycerol-3-phosphate acyltransferase epsilon (AGPAT5)
4. Cytidine triphosphate + PA(i-14:0/a-15:0) => CDP-DG(i-14:0/a-15:0) + Pyrophosphate; catalyst: Phosphatidate cytidylyltransferase 2 (CDS2); EC 2.7.7.41
5. CDP-DG(i-14:0/a-15:0) + Glycerol 3-phosphate => Cytidine monophosphate + PGP(i-14:0/a-15:0); catalyst: CDP-diacylglycerol--glycerol-3-phosphate 3-phosphatidyltransferase, mitochondrial (PGS1); EC 2.7.8.5
6. Water + PGP(i-14:0/a-15:0) => PG(i-14:0/a-15:0) + Phosphate; catalyst: Phosphatidylglycerophosphatase and protein-tyrosine phosphatase 1 (PTPMT1)
7. PG(i-14:0/a-15:0) + CDP-DG(i-12:0/i-15:0) => Cytidine monophosphate + CL(i-14:0/a-15:0/i-12:0/i-15:0); catalyst: Cardiolipin synthase (CRLS1)

## Linked pathways
Glycolysis via Dihydroxyacetone phosphate

## Proteins
Phosphatidate cytidylyltransferase 2 (CDS2, O95674); Cardiolipin synthase (CRLS1, Q9UJA2); CDP-diacylglycerol--glycerol-3-phosphate 3-phosphatidyltransferase, mitochondrial (PGS1, Q32NB8); Glycerol-3-phosphate acyltransferase 1, mitochondrial (GPAM, Q9HCL2); Glycerol-3-phosphate dehydrogenase [NAD(+)], cytoplasmic (GPD1, P21695); Phosphatidylglycerophosphatase and protein-tyrosine phosphatase 1 (PTPMT1, Q8WUK0); 1-acyl-sn-glycerol-3-phosphate acyltransferase epsilon (AGPAT5, Q9NUQ2)

## Metabolites
Anteisopentadecanoyl-CoA; CDP-DG(i-12:0/i-15:0); CDP-DG(i-14:0/a-15:0); CL(i-14:0/a-15:0/i-12:0/i-15:0); Coenzyme A; Cytidine monophosphate; Cytidine triphosphate; Dihydroxyacetone phosphate; Glycerol 3-phosphate; Hydrogen Ion; Isotetradecanoyl-CoA; LPA(i-14:0/0:0); NAD; NADH; PA(i-14:0/a-15:0); PG(i-14:0/a-15:0); PGP(i-14:0/a-15:0); Phosphate; Pyrophosphate; Water

## References
PMID 16678169, PMID 21173190, PMID 22409430, PMID 18238778, PMID 16460752, PMID 24549054, PMID 7772607, PMID 14702039, PMID 17974005